One subsystem of MAG1 (Sahak212/metabolic_models), a genome-scale metabolic model of an organism or community that the file does not name: 23 reactions and 9 genes.

1. L-Tryptophan:2-oxoglutarate aminotransferase, EC 2.6.1.1, 2.6.1.57, 2.6.1.27
   2-Oxoglutarate + L-Tryptophan <=> L-Glutamate + Indolepyruvate  (cytosol)
   Genes: gnl_Prokka_MAG1_2_858536_857388 or gnl_Prokka_MAG1_2_1263379_1262255 or gnl_Prokka_MAG1_2_1451300_1450218 or gnl_Prokka_MAG1_2_898472_899629
   KEGG R00684; MetaNetX MNXR104947

2. L-Phenylalanine:2-oxoglutarate aminotransferase, EC 2.6.1.1, 2.6.1.57, 2.6.1.27
   2-Oxoglutarate + L-Phenylalanine <=> L-Glutamate + Phenylpyruvate  (cytosol)
   Genes: gnl_Prokka_MAG1_2_858536_857388 or gnl_Prokka_MAG1_2_1263379_1262255 or gnl_Prokka_MAG1_2_579815_578625 or gnl_Prokka_MAG1_2_1451300_1450218 or gnl_Prokka_MAG1_2_898472_899629
   MetaNetX MNXR102631

3. 5-Hydroxy-L-tryptophan:2-oxoglutarate aminotransferase, EC 2.6.1.1, 2.6.1.57, 2.6.1.27
   2-Oxoglutarate + 5-Hydroxy-L-tryptophan <=> L-Glutamate + 5-Hydroxyindolepyruvate  (cytosol)
   Genes: gnl_Prokka_MAG1_2_858536_857388 or gnl_Prokka_MAG1_2_1263379_1262255 or gnl_Prokka_MAG1_2_1451300_1450218 or gnl_Prokka_MAG1_2_898472_899629
   MetaNetX MNXR107675

4. Tryptamine:oxygen oxidoreductase(deaminating)(flavin-containing), EC 1.4.3.4, 1.4.3.9
   H2O + O2 + Tryptamine => NH3 + H2O2 + Indoleacetaldehyde  (cytosol)
   KEGG R02173; MetaNetX MNXR104952

5. Tyramine:oxygen oxidoreductase(deaminating)(flavin-containing), EC 1.4.3.4, 1.4.3.9
   H2O + O2 + Tyramine => NH3 + H2O2 + 4-Hydroxyphenylacetaldehyde  (cytosol)
   KEGG R02382; MetaNetX MNXR104996

6. Aminoacetone:oxygen oxidoreductase(deaminating)(flavin-containing), EC 1.4.3.4, 1.4.3.9
   H2O + O2 + Aminoacetone => NH3 + 2-Oxopropanal + H2O2  (cytosol)
   KEGG R02529; MetaNetX MNXR95149

7. 4-[(1R)-2-Amino-1-hydroxyethyl]-1,2-benzenediol:oxygen oxidoreductase(deaminating)(flavin-containing), EC 1.4.3.4, 1.4.3.9
   H2O + O2 + Arterenol => NH3 + H2O2 + 3,4-Dihydroxymandelaldehyde  (cytosol)
   KEGG R02532; MetaNetX MNXR94988

8. Phenethylamine:oxygen oxidoreductase (deaminating), EC 1.4.3.4, 1.4.3.9
   H2O + O2 + Phenethylamine => NH3 + H2O2 + alpha-Tolualdehyde  (cytosol)
   KEGG R02613; MetaNetX MNXR102461

9. Phenylacetaldehyde:NAD+ oxidoreductase, EC 1.2.1.5
   H2O + NAD + alpha-Tolualdehyde <=> H+ + NADH + PACT  (cytosol)
   Genes: gnl_Prokka_MAG1_2_1930207_1931634
   KEGG R02536; MetaNetX MNXR95743

10. Phenylacetate:CoA ligase, EC 6.2.1.30, 6.2.1.21
   ATP + CoA + PACT => 2 H+ + AMP + PPi + Phenylacetyl-CoA  (cytosol)
   Genes: gnl_Prokka_MAG1_2_43926_42655 or gnl_Prokka_MAG1_2_45224_43947 or gnl_Prokka_MAG1_2_2252453_2251179
   KEGG R02539; MetaNetX MNXR102315

11. 5-Hydroxytryptamine:oxygen oxidoreductase(deaminating)(flavin-containing), EC 1.4.3.4, 1.4.3.9
   H2O + O2 + Serotonin => NH3 + H2O2 + 5-Hydroxyindoleacetaldehyde  (cytosol)
   KEGG R02908; MetaNetX MNXR95082

12. 4-[(1R)-1-Hydroxy-2-(methylamino)ethyl]-1,2-benzenediol:oxygen oxidoreductase(deaminating)(flavin-containing), EC 1.4.3.4, 1.4.3.9
   H2O + O2 + L-Adrenaline => H2O2 + 3,4-Dihydroxymandelaldehyde + Methanamine  (cytosol)
   KEGG R02919; MetaNetX MNXR107825

13. N-Acetylputrescine:oxygen oxidoreductase(deaminating)(flavin-containing), EC 1.4.3.4, 1.4.3.9
   H2O + O2 + N-Acetylputrescine => NH3 + H2O2 + N4-Acetylaminobutanal  (cytosol)
   KEGG R04025; MetaNetX MNXR95900

14. 4-(2-Aminoethyl)-1,2-benzenediol:oxygen oxidoreductase(deaminating)(flavin-containing), EC 1.4.3.4, 1.4.3.9
   H2O + O2 + Dopamine => NH3 + H2O2 + Protocatechuatealdehyde  (cytosol)
   KEGG R04300; MetaNetX MNXR94989

15. N-Methylhistamine:oxygen oxidoreductase (deaminating) (copper-containing), EC 1.4.3.4, 1.4.3.9
   H2O + O2 + 3-Methylhistamine => NH3 + H2O2 + Methylimidazoleacetaldehyde  (cytosol)
   KEGG R04674; MetaNetX MNXR109037

16. 3-Methoxytyramine:oxygen oxidoreductase (deaminating) (copper-containing), EC 1.4.3.4, 1.4.3.9
   H2O + O2 + 3-Methoxytyramine => NH3 + H2O2 + 3-Methoxy-4-hydroxyphenylacetaldehyde  (cytosol)
   KEGG R04890; MetaNetX MNXR94931

17. L-Normetanephrine:oxygen oxidoreductase (deaminating) (copper-containing), EC 1.4.3.4, 1.4.3.9
   H2O + O2 + L-Normetanephrine => NH3 + H2O2 + 3-Methoxy-4-hydroxyphenylglycolaldehyde  (cytosol)
   KEGG R04893; MetaNetX MNXR109198

18. L-Metanephrine:oxygen oxidoreductase (deaminating) (flavin-containing), EC 1.4.3.4, 1.4.3.9
   H2O + O2 + L-Metanephrine => H2O2 + Methanamine + 3-Methoxy-4-hydroxyphenylglycolaldehyde  (cytosol)
   KEGG R04894; MetaNetX MNXR109199

19. 3-Hydroxykynurenamine:oxygen oxidoreductase(deaminating)(flavin-containing), EC 1.4.3.4, 1.4.3.9
   O2 + 3-Hydroxykynurenamine => NH3 + H2O2 + Quinoline-4,8-diol  (cytosol)
   KEGG R04907; MetaNetX MNXR94907

20. 5-Hydroxykynurenamine:oxygen oxidoreductase(deaminating)(flavin-containing), EC 1.4.3.4, 1.4.3.9
   O2 + 5-Hydroxykynurenamine => NH3 + H2O2 + Quinoline-4,6-diol  (cytosol)

21. didemethylcitalopram:oxygen oxidoreductase(deaminating)(flavin-containing), EC 1.4.3.4, 1.4.3.9
   H2O + O2 + Didemethylcitalopram => NH3 + H2O2 + Citalopram aldehyde  (cytosol)
   KEGG R08348; MetaNetX MNXR97217

22. Citalopram:oxygen oxidoreductase(deaminating)(flavin-containing), EC 1.4.3.4, 1.4.3.9
   H2O + O2 + Citalopram => H2O2 + Citalopram aldehyde + (CH3)2NH  (cytosol)
   KEGG R08346; MetaNetX MNXR111897

23. Demethylcitalopram:oxygen oxidoreductase(deaminating)(flavin-containing), EC 1.4.3.4, 1.4.3.9
   H2O + O2 + Demethylcitalopram => H2O2 + Methanamine + Citalopram aldehyde  (cytosol)
   KEGG R08347; MetaNetX MNXR111898

Genes: gnl_Prokka_MAG1_2_858536_857388, gnl_Prokka_MAG1_2_1263379_1262255, gnl_Prokka_MAG1_2_1451300_1450218, gnl_Prokka_MAG1_2_898472_899629, gnl_Prokka_MAG1_2_579815_578625, gnl_Prokka_MAG1_2_1930207_1931634, gnl_Prokka_MAG1_2_43926_42655, gnl_Prokka_MAG1_2_45224_43947, gnl_Prokka_MAG1_2_2252453_2251179

Subsystem: L-phenylalanine degradation IV (mammalian, via side chain)